One subsystem of AGORA2 Streptococcus mutans TCI 116, a genome-scale metabolic model of Streptococcus mutans TCI 116, version 2.01: 7 reactions and 2 genes.

1. Ferrochelatase, Cytosol
   Fe2+ + Protoporphyrin → 2 H+ + Protoheme  (cytosol)
   Genes: K5W_RS0109280

2. glutamate-1-semialdehyde aminotransferase, EC 5.4.3.8
   L-Glutamate 1-semialdehyde ⇌ 5-Amino-4-oxopentanoate  (cytosol)

3. Porphobilinogen Synthase, EC 4.2.1.24
   2 5-Amino-4-oxopentanoate → 2 H2O + H+ + Porphobilinogen  (cytosol)

4. Hydroxymethylbilane Synthase, EC 2.5.1.61, 4.3.1.8
   H2O + 4 Porphobilinogen → Hydroxymethylbilane + 4 Ammonium  (cytosol)

5. Uroporphyrinogen-Iii Synthase, EC 4.2.1.75
   Hydroxymethylbilane → H2O + Uroporphyrinogen III  (cytosol)

6. Uroporphyrinogen Decarboxylase (Uroporphyrinogen Iii), EC 4.1.1.37
   4 H+ + Uroporphyrinogen III → 4 CO2 + Coproporphyrinogen III  (cytosol)

7. Coproporphyrinogen Oxidase (O2 Required), EC 1.3.3.3
   Coproporphyrinogen III + 2 H+ + O2 → 2 CO2 + 2 H2O + Protoporphyrinogen IX  (cytosol)
   Genes: K5W_RS0106410

Subsystem: Heme synthesis